hydrogen production VI in an organism or community that the file does not name
Subsystem of VYCS01-draft (chinnyy/Gapseq_sponge_MAGs), a genome-scale metabolic model of an organism or community that the file does not name. It holds 5 reactions and 1 gene.

reaction | equation | compartment | EC | gene rule | PMID
hydrogen:ferredoxin oxidoreductase | 2 H+ + 2 Reducedferredoxin => 2 Oxidizedferredoxin + H2 | cytosol | 1.12.7.2 | contig_1_1016431_1017438 | -
ferredoxin hydrogenase (chemiosmosis) | 4 H+ [cytosol] + 2 Reducedferredoxin [cytosol] <=> 2 H+ [extracellular space] + 2 Oxidizedferredoxin [cytosol] + H2 [cytosol] | several | 1.12.7.2 | contig_1_1016431_1017438 | -
hydrogenase (ubiquinone-8: 2 protons) (periplasm) | 2 H+ [cytosol] + H2 [cytosol] + Ubiquinone-8 [cytosol] => 2 H+ [extracellular space] + Ubiquinol-8 [cytosol] | several | 1.12.7.2 | contig_1_1016431_1017438 | -
Hydrogenase (menaquinone8: 2 protons) (periplasm) | 2 H+ [cytosol] + H2 [cytosol] + Menaquinone 8 [cytosol] => 2 H+ [extracellular space] + Menaquinol 8 [cytosol] | several | 1.12.7.2 | contig_1_1016431_1017438 | -
Hydrogenase (Demethylmenaquinone-8: 2 protons) (periplasm) | 2 H+ [cytosol] + H2 [cytosol] + 2-Demethylmenaquinone 8 [cytosol] => 2 H+ [extracellular space] + 2-Demethylmenaquinol 8 [cytosol] | several | 1.12.7.2 | contig_1_1016431_1017438 | -